Carbon fixation in photosynthetic organisms in an organism or community that the file does not name
Subsystem of Mycoplasma_L_sp__MAG_02__testmultiplegenomes_RAST_fbamodel_SEED_model (TheMEMOLab/SalmonMicrobialGenomeAtlas_SMGA), a genome-scale metabolic model of an organism or community that the file does not name. It holds 3 reactions and 6 genes.
The model file names no subsystems; reactions are grouped by the subsystem or pathway that their identifiers have in BiGG, VMH, KEGG or MetaCyc, so a group may be only a fragment of its pathway.

1. Sedoheptulose 1,7-bisphosphate D-glyceraldehyde-3-phosphate-lyase, EC 4.1.2.-, 4.1.2.13
   Sedoheptulose 1,7-bisphosphate <-> Glycerone-phosphate + D-Erythrose4-phosphate  (cytosol_0)
   Genes: Mycoplasma_L_sp._MAG_02__testmultiplegenomes.RAST.CDS.648 or Mycoplasma_L_sp._MAG_02__testmultiplegenomes.RAST.CDS.649

2. D Fructose 6 phosphate D glyceraldehyde 3 phosphate glycolaldehyde transferase, EC 2.2.1.1
   D-fructose-6-phosphate + Glyceraldehyde3-phosphate <-> D-Xylulose5-phosphate + D-Erythrose4-phosphate  (cytosol_0)
   Genes: Mycoplasma_L_sp._MAG_02__testmultiplegenomes.RAST.CDS.599 or Mycoplasma_L_sp._MAG_02__testmultiplegenomes.RAST.CDS.598 or Mycoplasma_L_sp._MAG_02__testmultiplegenomes.RAST.CDS.600 or Mycoplasma_L_sp._MAG_02__testmultiplegenomes.RAST.CDS.601

3. Sedoheptulose 1,7-bisphosphate 1-phosphohydrolase, EC 3.1.3.11, 3.1.3.37
   Sedoheptulose 1,7-bisphosphate + H2O -> Sedoheptulose7-phosphate + Phosphate  (cytosol_0)
   Genes: unknown gene